One subsystem of AGORA2 Ruminococcaceae nov ERR1022313, a genome-scale metabolic model of Ruminococcaceae nov ERR1022313, version 2.01: 4 reactions and 7 genes.

reaction | equation | compartment | EC | gene rule | PMID
Oxaloacetate Decarboxylase | H+ + Oxaloacetate -> CO2 + Pyruvate | cytosol | 1.1.1.38, 1.1.1.40, 4.1.1.-, 4.1.1.3 | (ERR1022313.contigs.RAST.CDS.3755 or ERR1022313.contigs.RAST.CDS.1814) or (ERR1022313.contigs.RAST.CDS.1843 or ERR1022313.contigs.RAST.CDS.4881) | -
ATP:(R)-Glycerate 3-Phosphotransferase Ec:2.7.1.31 | ATP + D-glycerate -> 3-Phospho-D-glycerate + ADP + H+ | cytosol | 2.7.1.31 | ERR1022313.contigs.RAST.CDS.3522 | -
Isocitrate:NADP+ Oxidoreductase (Decarboxylating) Ec:1.1.1.42 | Isocitrate + NADP+ <-> oxalatosuccinate(3-) + H+ + NADPH | cytosol | 1.1.1.42 | ERR1022313.contigs.RAST.CDS.5530 or ERR1022313.contigs.RAST.CDS.972 | -
Oxalosuccinate:NADP+ Oxidoreductase (Decarboxylating) Ec:1.1.1.42 | oxalatosuccinate(3-) + H+ -> 2-Oxoglutarate + CO2 | cytosol | 1.1.1.42 | ERR1022313.contigs.RAST.CDS.972 or ERR1022313.contigs.RAST.CDS.5530 | -

Subsystem: Unassigned